Glutamate metabolism in an organism or community that the file does not name
Subsystem of lane122s000606_bin.3.o (franciscozorrilla/soil_auxo), a genome-scale metabolic model of an organism or community that the file does not name. It holds 5 reactions and 4 genes.
The model file names no subsystems; reactions are grouped by the subsystem or pathway that their identifiers have in BiGG, VMH, KEGG or MetaCyc, so a group may be only a fragment of its pathway.

1. UDP N acetylglucosamine diphosphorylase (UDPACGLP), EC 2.7.7.23
   N-Acetyl-D-glucosamine 1-phosphate + H+ + UTP <=> Diphosphate + UDP-N-acetyl-D-galactosamine  (cytosol)

2. Glutamine synthetase (GLNS), EC 6.3.1.2
   ATP + L-Glutamate + Ammonium => ADP + L-Glutamine + H+ + Phosphate  (cytosol)
   Genes: k141_699989_flag_1_multi_3_0000_len_6925_2

3. Glutamate synthase  NADH2 (GLUSx), EC 1.4.1.14
   2-Oxoglutarate + L-Glutamine + H+ + NADH => 2 L-Glutamate + NAD+  (cytosol)
   Genes: k141_247315_flag_1_multi_1_0000_len_2129_3

4. Glutamate Decarboxylase (GLUDC), EC 4.1.1.15
   L-Glutamate + H+ => 4-Aminobutanoate + CO2  (cytosol)
   Genes: k141_362618_flag_1_multi_1_8652_len_2136_1

5. Glutamate synthase (NADPH) (GLUSy), EC 1.4.1.13
   2-Oxoglutarate + L-Glutamine + H+ + NADPH => 2 L-Glutamate + NADP+  (cytosol)
   Genes: k141_640341_flag_1_multi_2_0828_len_2507_1